iBWG_1329 (pascalaldo/bigg_models_data): Unassigned
Organism: an organism or community that the file does not name
25 reactions and 30 genes.

- trans-Aconitate <=> cis-Aconitate in the cytosol. aconitate isomerase (spontaneous) (EC 5.3.3.7), spontaneous (no gene).
- trans-Aconitate + S-Adenosyl-L-methionine => E-3-carboxy-2-pentenedioate 6-methyl ester + S-Adenosyl-L-homocysteine in the cytosol. Trans-aconitate methyltransferase (EC 2.1.1.144), encoded by BWG_1338.
- phosphatidylethanolamine (dihexadecanoyl, n-C16:0) + applipoprotein => lipoprotein + 2-Acyl-sn-glycero-3-phosphoethanolamine (n-C16:0) in the periplasm. apolipoprotein N-acyltransferase (phosphatidylethanolamine, periplasm), encoded by BWG_0528 and BWG_1491.
- Phosphatidylglycerol (dihexadecanoyl, n-C16:0) + applipoprotein => 2-Acyl-sn-glycero-3-phosphoglycerol (n-C16:0) + lipoprotein in the periplasm. apolipoprotein N-acyltransferase (phosphatidylglycerol, periplasm), encoded by BWG_0528 and BWG_1491.
- ATP + H2O => Phosphate + H+ + ADP in the cytosol. ATP maintenance requirement (EC 3.6.1.15, 3.6.1.3, 3.6.1.5), no gene assigned.
- 2 Hydrogen peroxide => O2 + 2 H2O in the cytosol. catalase (EC 1.11.1.21, 1.11.1.6), encoded by BWG_1545 or BWG_3611. Closed in the default model.
- ATP + CO2 + Ammonium <=> Carbamoyl phosphate + 2 H+ + ADP in the cytosol. Carbamate kinase (EC 2.7.2.2), encoded by BWG_0396 or BWG_2600.
- Hydrogen cyanide + Thiosulfate => Sulfite + H+ + Thiocyanate in the cytosol. Cyanide sulfurtransferase (EC 2.8.1.1), encoded by BWG_3118.
- Ubiquinone-8 [cytosol] + periplasmic protein disulfide isomerase I (reduced) [periplasm] => Ubiquinol-8 [cytosol] + periplasmic protein disulfide isomerase I (oxidized) [periplasm]. DsbA protein reoxidation reaction (aerobic), encoded by BWG_3531 and BWG_1010.
- Menaquinone 8 [cytosol] + periplasmic protein disulfide isomerase I (reduced) [periplasm] => periplasmic protein disulfide isomerase I (oxidized) [periplasm] + Menaquinol 8 [cytosol]. DsbA protein reoxidation reaction (anaerobic), encoded by BWG_3531 and BWG_1010.
- protein disulfide isomerase II (oxidized) + 2 Reduced glutathione => Oxidized glutathione + protein disulfide isomerase II (reduced) in the periplasm. DsbC:glutathione thiotransferase, encoded by BWG_2618.
- fused thiol:disulfide interchange protein (oxidized) + Reduced thioredoxin => fused thiol:disulfide interchange protein (reduced) + Oxidized thioredoxin in the cytosol. DsbD reductase, encoded by (BWG_3849 and BWG_2346) or (BWG_3849 and BWG_3464).
- periplasmic disulfide isomerase/thiol-disulphide oxidase (oxidized) + 2 Reduced glutathione => periplasmic disulfide isomerase/thiol-disulphide oxidase (reduced) + Oxidized glutathione in the periplasm. DsbG:glutathione thiotransferase, encoded by BWG_0478.
- 2 flavodoxin semi oxidized + NADPH => 2 Flavodoxin reduced + H+ + NADP+ in the cytosol. flavodoxin reductase (NADPH), encoded by (BWG_0545 and BWG_3593) or (BWG_2620 and BWG_3593).
- glutaredoxin (oxidized) + 2 Reduced glutathione => glutaredoxin (reduced) + Oxidized glutathione in the cytosol. glutaredoxin reductase (EC 1.8.4.2), encoded by BWG_0912 or BWG_3301 or BWG_1469 or BWG_0702.
- Hydrogen peroxide + 2 Reduced glutathione => 2 H2O + Oxidized glutathione in the cytosol. glutathione peridoxase (EC 1.11.1.9), encoded by BWG_1524.
- CO2 + H2O <=> H+ + Bicarbonate in the cytosol. HCO3 equilibration reaction (EC 4.2.1.1), encoded by BWG_0119.
- Phosphate + Oxalureate => Carbamoyl phosphate + Oxamate in the cytosol. oxamate transcarbamoylase (EC 2.1.3.5), no gene assigned.
- H2O + Phosphonate => Phosphate + H2 in the periplasm. Phosphonate hydrogenase (periplasm), encoded by BWG_0267.
- ATP + H2O + Selenide => Phosphate + AMP + Selenophosphate in the cytosol. Selenophosphate synthase (EC 2.7.9.3), encoded by BWG_1577.
- 2 Superoxide anion + 2 H+ => O2 + Hydrogen peroxide in the cytosol. superoxide dismutase (EC 1.15.1.1), encoded by BWG_3578 or BWG_1471. Closed in the default model.
- 2 H+ + 2 Superoxide anion => O2 + Hydrogen peroxide in the periplasm. superoxide dismutase (EC 1.15.1.1), encoded by BWG_1461. Closed in the default model.
- Hydrogen peroxide + Reduced thioredoxin => 2 H2O + Oxidized thioredoxin in the cytosol. hydrogen peroxide reductase (thioredoxin) (EC 1.11.1.15, 1.11.1.16), encoded by (BWG_2244 and BWG_3464) or (BWG_2244 and BWG_2346) or BWG_1524.
- O2 + Urate + 2 H2O => CO2 + Allantoin + Hydrogen peroxide in the cytosol. uricase (EC 1.7.3.3), no gene assigned.
- NADPH + H+ + flavodoxin-oxidized => flavodoxin-reduced + NADP+ in the cytosol. flavodoxin reductase NADPH (EC 1.19.1.1, 1.19.1.), encoded by (BWG_0545 and BWG_3593) or (BWG_2620 and BWG_3593).

Genes: BWG_1338, BWG_0528, BWG_1491, BWG_1545, BWG_3611, BWG_0396, BWG_2600, BWG_3118, BWG_3531, BWG_1010, BWG_2618, BWG_3849, BWG_2346, BWG_3464, BWG_0478, BWG_0545, BWG_3593, BWG_2620, BWG_0912, BWG_3301, BWG_1469, BWG_0702, BWG_1524, BWG_0119, BWG_0267, BWG_1577, BWG_3578, BWG_1471, BWG_1461, BWG_2244